# Carbon metabolism - Mycobacterium shottsii
KEGG pathway msho01200
Organism: Mycobacterium shottsii (Prokaryotes > Bacteria > Actinomycetota > Mycobacterium)
Projected from a reference pathway through KEGG orthologs, so not all of it need apply to this organism.
Class: Pathway map

Carbon metabolism is the most basic aspect of life. This map presents an overall view of central carbon metabolism, where the number of carbons is shown for each compound denoted by a circle, excluding a cofactor (CoA, CoM, THF, or THMPT) that is replaced by an asterisk. The map contains carbon utilization pathways of glycolysis (map00010), pentose phosphate pathway (map00030), and citrate cycle (map00020), and six known carbon fixation pathways (map00710 and map00720) as well as some pathways of methane metabolism (map00680). The six carbon fixation pathways are: (1) reductive pentose phosphate cycle (Calvin cycle) in plants and cyanobacteria that perform oxygenic photosynthesis, (2) reductive citrate cycle in photosynthetic green sulfur bacteria and some chemolithoautotrophs, (3) 3-hydroxypropionate bi-cycle in photosynthetic green nonsulfur bacteria, two variants of 4-hydroxybutyrate pathways in Crenarchaeota called (4) hydroxypropionate-hydroxybutyrate cycle and (5) dicarboxylate-hydroxybutyrate cycle, and (6) reductive acetyl-CoA pathway in methanogenic bacteria.

Pentose phosphate pathway (Pentose phosphate cycle) (module M00004, complete in this genome):
1) beta-D-Glucose 6-phosphate => D-Glucono-1,5-lactone 6-phosphate. beta-D-Glucose 6-phosphate + NADP+ <=> D-Glucono-1,5-lactone 6-phosphate + NADPH + H+ (R02736, EC 1.1.1.363, 1.1.1.49). Catalysed by glucose-6-phosphate 1-dehydrogenase: zwf1 (MSHO_17220), zwf2 (MSHO_34950). Alternatively: beta-D-Glucose 6-phosphate + NAD+ <=> D-Glucono-1,5-lactone 6-phosphate + NADH + H+ (R10907, EC 1.1.1.363). Catalysed by glucose-6-phosphate 1-dehydrogenase: zwf1, zwf2.
2) D-Glucono-1,5-lactone 6-phosphate => 6-Phospho-D-gluconate. D-Glucono-1,5-lactone 6-phosphate + H2O <=> 6-Phospho-D-gluconate (R02035, EC 3.1.1.31). Catalysed by 6-phosphogluconolactonase: pgl (MSHO_34930).
3) 6-Phospho-D-gluconate => D-Ribulose 5-phosphate. 6-Phospho-D-gluconate + NADP+ <=> D-Ribulose 5-phosphate + CO2 + NADPH + H+ (R01528, EC 1.1.1.44). Catalysed by 6-phosphogluconate dehydrogenase: gnd2 (MSHO_17230), gnd1 (MSHO_40560). Alternatively: 6-Phospho-D-gluconate + NAD+ <=> D-Ribulose 5-phosphate + CO2 + NADH + H+ (R10221, EC 1.1.1.343). Catalysed by 6-phosphogluconate dehydrogenase: gnd2, gnd1.
4) D-Ribulose 5-phosphate <=> D-Xylulose 5-phosphate (R01529, EC 5.1.3.1). Catalysed by ribulose-phosphate 3-epimerase: rpe (MSHO_34590).
5) From the product of step 3: D-Ribulose 5-phosphate <=> D-Ribose 5-phosphate. D-Ribose 5-phosphate <=> D-Ribulose 5-phosphate (R01056, EC 5.3.1.6). Catalysed by ribose 5-phosphate isomerase B: rpiB (MSHO_31110).
6) D-Ribose 5-phosphate + D-Xylulose 5-phosphate <=> Sedoheptulose 7-phosphate + D-Glyceraldehyde 3-phosphate. Sedoheptulose 7-phosphate + D-Glyceraldehyde 3-phosphate <=> D-Ribose 5-phosphate + D-Xylulose 5-phosphate (R01641, EC 2.2.1.1). Catalysed by transketolase: tkt (MSHO_34970).
7) Sedoheptulose 7-phosphate + D-Glyceraldehyde 3-phosphate <=> D-Erythrose 4-phosphate + D-Fructose 6-phosphate (R08575, EC 2.2.1.2). Catalysed by transaldolase: tal (MSHO_34960).
8) D-Erythrose 4-phosphate + D-Xylulose 5-phosphate <=> D-Fructose 6-phosphate + D-Glyceraldehyde 3-phosphate. D-Fructose 6-phosphate + D-Glyceraldehyde 3-phosphate <=> D-Erythrose 4-phosphate + D-Xylulose 5-phosphate (R01067, EC 2.2.1.1). Catalysed by transketolase: tkt.
9) D-Fructose 6-phosphate <=> alpha-D-Glucose 6-phosphate. alpha-D-Glucose 6-phosphate <=> D-Fructose 6-phosphate (R13199, EC 5.3.1.9). Catalysed by glucose-6-phosphate isomerase: pgi (MSHO_20430).
10) alpha-D-Glucose 6-phosphate <=> beta-D-Glucose 6-phosphate (R02739, EC 5.3.1.9). Catalysed by glucose-6-phosphate isomerase: pgi.

Glycolysis (Embden-Meyerhof pathway), glucose => pyruvate (module M00001, complete in this genome):
1) alpha-D-Glucose => alpha-D-Glucose 6-phosphate. ATP + alpha-D-Glucose <=> ADP + alpha-D-Glucose 6-phosphate (R01786, EC 2.7.1.2). Catalysed by glucokinase: MSHO_27670. Alternatively: Polyphosphate + alpha-D-Glucose <=> Polyphosphate + alpha-D-Glucose 6-phosphate (R02189, EC 2.7.1.63). Catalysed by polyphosphate glucokinase: ppgK (MSHO_51740).
2) alpha-D-Glucose 6-phosphate <=> D-Fructose 6-phosphate. Reaction R13199 (pgi), as in step 9 of module M00004.
3) D-Fructose 6-phosphate => D-Fructose 1,6-bisphosphate. ATP + D-Fructose 6-phosphate <=> ADP + D-Fructose 1,6-bisphosphate (R00756, EC 2.7.1.11). Catalysed by ATP-dependent phosphofructokinase / diphosphate-dependent phosphofructokinase: pfkA (MSHO_55430).
4) D-Fructose 1,6-bisphosphate <=> Glycerone phosphate + D-Glyceraldehyde 3-phosphate (R01068, EC 4.1.2.13). Catalysed by fructose-bisphosphate aldolase, class II: fba (MSHO_23950).
5) Glycerone phosphate <=> D-Glyceraldehyde 3-phosphate. D-Glyceraldehyde 3-phosphate <=> Glycerone phosphate (R01015, EC 5.3.1.1). Catalysed by triosephosphate isomerase (TIM): tpiA (MSHO_34840).
6) D-Glyceraldehyde 3-phosphate <=> 3-Phospho-D-glyceroyl phosphate. D-Glyceraldehyde 3-phosphate + Orthophosphate + NAD+ <=> 3-Phospho-D-glyceroyl phosphate + NADH + H+ (R01061, EC 1.2.1.12). Catalysed by glyceraldehyde 3-phosphate dehydrogenase (phosphorylating): gap (MSHO_34820).
7) 3-Phospho-D-glyceroyl phosphate <=> 3-Phospho-D-glycerate. ATP + 3-Phospho-D-glycerate <=> ADP + 3-Phospho-D-glyceroyl phosphate (R01512, EC 2.7.2.3). Catalysed by phosphoglycerate kinase: pgk (MSHO_34830).
8) 3-Phospho-D-glycerate <=> 2-Phospho-D-glycerate. 2-Phospho-D-glycerate <=> 3-Phospho-D-glycerate (R01518, EC 5.4.2.11). Catalysed by 2,3-bisphosphoglycerate-dependent phosphoglycerate mutase: gpmA (MSHO_25600).
9) 2-Phospho-D-glycerate <=> Phosphoenolpyruvate. 2-Phospho-D-glycerate <=> Phosphoenolpyruvate + H2O (R00658, EC 4.2.1.11). Catalysed by enolase 1/2/3: eno (MSHO_02510).
10) Phosphoenolpyruvate => Pyruvate. ATP + Pyruvate <=> ADP + Phosphoenolpyruvate (R00200, EC 2.7.1.40). Catalysed by pyruvate kinase: pyk (MSHO_36470).

Citrate cycle (TCA cycle, Krebs cycle) (module M00009, complete in this genome):
1) Acetyl-CoA + Oxaloacetate <=> Citrate. Citrate + CoA <=> Acetyl-CoA + H2O + Oxaloacetate (R00351, EC 2.3.3.1, 2.3.3.5). Catalysed by citrate synthase: gltA2 (MSHO_56940), citA (MSHO_56970), MSHO_58940.
2) Citrate => Isocitrate. Citrate <=> cis-Aconitate + H2O (R01325, EC 4.2.1.3). Catalysed by aconitate hydratase: acn (MSHO_35260). Then: Isocitrate <=> cis-Aconitate + H2O (R01900, EC 4.2.1.3). Catalysed by aconitate hydratase: acn. Alternatively: Citrate <=> Isocitrate (R01324, EC 4.2.1.3). Catalysed by aconitate hydratase: acn.
3) Isocitrate => 2-Oxoglutarate. Isocitrate + NADP+ <=> Oxalosuccinate + NADPH + H+ (R01899, EC 1.1.1.42). Catalysed by isocitrate dehydrogenase: icd2 (MSHO_12310), MSHO_30320. Then: Oxalosuccinate <=> 2-Oxoglutarate + CO2 (R00268, EC 1.1.1.42). Catalysed by isocitrate dehydrogenase: icd2, MSHO_30320. Alternatively: Isocitrate + NADP+ <=> 2-Oxoglutarate + CO2 + NADPH + H+ (R00267, EC 1.1.1.42). Catalysed by isocitrate dehydrogenase: icd2, MSHO_30320.
4) 2-Oxoglutarate + Enzyme N6-(lipoyl)lysine => [Dihydrolipoyllysine-residue succinyltransferase] S-succinyldihydrolipoyllysine. 2-Oxoglutarate + Thiamin diphosphate <=> 3-Carboxy-1-hydroxypropyl-ThPP + CO2 (R00621, EC 1.2.4.2). Catalysed by multifunctional 2-oxoglutarate metabolism enzyme: kgd (MSHO_15880). Then: 3-Carboxy-1-hydroxypropyl-ThPP + Enzyme N6-(lipoyl)lysine <=> [Dihydrolipoyllysine-residue succinyltransferase] S-succinyldihydrolipoyllysine + Thiamin diphosphate (R03316, EC 1.2.4.2). Catalysed by multifunctional 2-oxoglutarate metabolism enzyme: kgd. Alternatively: 2-Oxoglutarate + Enzyme N6-(lipoyl)lysine <=> [Dihydrolipoyllysine-residue succinyltransferase] S-succinyldihydrolipoyllysine + CO2 (R01700, EC 1.2.4.2). Catalysed by multifunctional 2-oxoglutarate metabolism enzyme: kgd.
5) [Dihydrolipoyllysine-residue succinyltransferase] S-succinyldihydrolipoyllysine => Succinyl-CoA + Enzyme N6-(dihydrolipoyl)lysine. Succinyl-CoA + Enzyme N6-(dihydrolipoyl)lysine <=> CoA + [Dihydrolipoyllysine-residue succinyltransferase] S-succinyldihydrolipoyllysine (R02570, EC 2.3.1.61). Catalysed by multifunctional 2-oxoglutarate metabolism enzyme: kgd.
6) Enzyme N6-(dihydrolipoyl)lysine => Enzyme N6-(lipoyl)lysine. Enzyme N6-(dihydrolipoyl)lysine + NAD+ <=> Enzyme N6-(lipoyl)lysine + NADH + H+ (R07618, EC 1.8.1.4). Catalysed by dihydrolipoyl dehydrogenase: lpd (MSHO_25300).
  Alternative to steps 4-5: 2-Oxoglutarate <=> Succinyl-CoA. 2 Reduced ferredoxin + Succinyl-CoA + CO2 + 2 H+ <=> 2 Oxidized ferredoxin + 2-Oxoglutarate + CoA (R01197, EC 1.2.7.11, 1.2.7.3). Catalysed by 2-oxoglutarate/2-oxoacid ferredoxin oxidoreductase subunit alpha: korA (MSHO_31210); 2-oxoglutarate/2-oxoacid ferredoxin oxidoreductase subunit beta: MSHO_31220.
7) Succinyl-CoA <=> Succinate. ATP + Succinate + CoA <=> ADP + Orthophosphate + Succinyl-CoA (R00405, EC 6.2.1.5). Catalysed by succinyl-CoA synthetase alpha subunit: sucD (MSHO_03540); succinyl-CoA synthetase beta subunit: sucC (MSHO_03550).
8) Succinate <=> Fumarate. Quinone + Succinate <=> Hydroquinone + Fumarate (R02164, EC 1.3.5.1). Catalysed by succinate dehydrogenase flavoprotein subunit: MSHO_19100, sdhA (MSHO_30550); succinate dehydrogenase iron-sulfur subunit: MSHO_19090, sdhB (MSHO_30540); succinate dehydrogenase cytochrome b subunit: MSHO_30570; succinate dehydrogenase membrane anchor subunit: sdhD (MSHO_30560).
9) Fumarate <=> (S)-Malate. (S)-Malate <=> Fumarate + H2O (R01082, EC 4.2.1.2). Catalysed by fumarate hydratase, class II: fumC (MSHO_01390).
10) (S)-Malate => Oxaloacetate. (S)-Malate + NAD+ <=> Oxaloacetate + NADH + H+ (R00342, EC 1.1.1.37). Catalysed by malate dehydrogenase: mdh (MSHO_15840). Alternatively: (S)-Malate + Quinone <=> Oxaloacetate + Hydroquinone (R00361, EC 1.1.5.4). Catalysed by malate dehydrogenase (quinone): mqo (MSHO_53190).

Methylcitrate cycle (module M00982, complete in this genome):
1) Oxaloacetate + Propanoyl-CoA <=> 2-Methylcitrate. 2-Methylcitrate + CoA <=> Propanoyl-CoA + Oxaloacetate + H2O (R00931, EC 2.3.3.5). Catalysed by 2-methylcitrate synthase: MSHO_58940.
2) 2-Methylcitrate => 2-Methyl-trans-aconitate. Reaction R11263. No gene is listed for this step.
3) 2-Methyl-trans-aconitate => (Z)-But-2-ene-1,2,3-tricarboxylate. Reaction R11264. No gene is listed for this step.
  Alternative to steps 2-3: 2-Methylcitrate => (Z)-But-2-ene-1,2,3-tricarboxylate. 2-Methylcitrate <=> (Z)-But-2-ene-1,2,3-tricarboxylate + H2O (R04424, EC 4.2.1.79). Catalysed by 2-methylcitrate dehydratase: MSHO_58960.
4) (Z)-But-2-ene-1,2,3-tricarboxylate <=> (2S,3R)-3-Hydroxybutane-1,2,3-tricarboxylate. (2S,3R)-3-Hydroxybutane-1,2,3-tricarboxylate <=> (Z)-But-2-ene-1,2,3-tricarboxylate + H2O (R04425, EC 4.2.1.99). Catalysed by aconitate hydratase A / 2-methylisocitrate dehydratase: acn.
5) (2S,3R)-3-Hydroxybutane-1,2,3-tricarboxylate <=> Succinate. (2S,3R)-3-Hydroxybutane-1,2,3-tricarboxylate <=> Pyruvate + Succinate (R00409, EC 4.1.3.30). Catalysed by isocitrate/methylisocitrate lyase: aceA_1 (MSHO_25370), aceA_2 (MSHO_42290); methylisocitrate lyase: prpB (MSHO_58950).
6) Succinate <=> Fumarate. Reaction R02164 (MSHO_19100, sdhA, MSHO_19090, sdhB, MSHO_30570, sdhD), as in step 8 of module M00009.
7) Fumarate <=> (S)-Malate. Reaction R01082 (fumC), as in step 9 of module M00009.
8) (S)-Malate => Oxaloacetate. Reaction R00342 (mdh), as in step 10 of module M00009. Alternatively: Reaction R00361 (mqo), as in step 10 of module M00009.

Glyoxylate cycle (module M00012, complete in this genome):
1) Acetyl-CoA + Oxaloacetate <=> Citrate. Reaction R00351 (gltA2, citA, MSHO_58940), as in step 1 of module M00009.
2) Citrate => cis-Aconitate. Reaction R01325 (acn), as in step 2 of module M00009.
3) cis-Aconitate => Isocitrate. Reaction R01900 (acn), as in step 2 of module M00009.
4) Isocitrate => Glyoxylate. Isocitrate <=> Succinate + Glyoxylate (R00479, EC 4.1.3.1). Catalysed by isocitrate/methylisocitrate lyase: aceA_1, aceA_2.
5) Acetyl-CoA + Glyoxylate <=> (S)-Malate. (S)-Malate + CoA <=> Acetyl-CoA + H2O + Glyoxylate (R00472, EC 2.3.3.9). Catalysed by malate synthase: glcB (MSHO_40510).
6) (S)-Malate <=> Oxaloacetate. Reaction R00342 (mdh), as in step 10 of module M00009.

Glycine cleavage system (module M00621, complete in this genome):
1) Glycine + Lipoylprotein <=> [Protein]-S8-aminomethyldihydrolipoyllysine + CO2 (R03425, EC 1.4.4.2). Catalysed by glycine cleavage system P protein (glycine dehydrogenase): gcvP_1 (MSHO_12470), gcvP_2 (MSHO_40400).
2) [Protein]-S8-aminomethyldihydrolipoyllysine + Tetrahydrofolate <=> Dihydrolipoylprotein + 5,10-Methylenetetrahydrofolate + Ammonia (R04125, EC 2.1.2.10). Catalysed by glycine cleavage system T protein (aminomethyltransferase): gcvT_1 (MSHO_12460), gcvT_2 (MSHO_46700).
3) Dihydrolipoylprotein => Lipoylprotein. Dihydrolipoylprotein + NAD+ <=> Lipoylprotein + NADH + H+ (R03815, EC 1.8.1.4). Catalysed by dihydrolipoyl dehydrogenase: lpd.
4) From the substrate of step 2: Glycine + Tetrahydrofolate => Ammonia + 5,10-Methylenetetrahydrofolate. Glycine + Tetrahydrofolate + NAD+ <=> 5,10-Methylenetetrahydrofolate + Ammonia + CO2 + NADH + H+ (R01221, EC 1.4.1.27). Catalysed by glycine cleavage system P protein (glycine dehydrogenase): gcvP_1, gcvP_2; dihydrolipoyl dehydrogenase: lpd; glycine cleavage system T protein (aminomethyltransferase): gcvT_1, gcvT_2; glycine cleavage system H protein: gcvH_1 (MSHO_12450), gcvH_2 (MSHO_40350).

Serine biosynthesis, glycerate-3P => serine (module M00020, complete in this genome):
1) 3-Phospho-D-glycerate => 3-Phosphonooxypyruvate. 3-Phospho-D-glycerate + NAD+ <=> 3-Phosphonooxypyruvate + NADH + H+ (R01513, EC 1.1.1.95). Catalysed by D-3-phosphoglycerate dehydrogenase / 2-oxoglutarate reductase: serA2 (MSHO_28620), serA (MSHO_55300).
2) 3-Phosphonooxypyruvate => O-Phospho-L-serine. O-Phospho-L-serine + 2-Oxoglutarate <=> 3-Phosphonooxypyruvate + L-Glutamate (R04173, EC 2.6.1.52). Catalysed by phosphoserine aminotransferase: serC (MSHO_57030).
3) O-Phospho-L-serine => L-Serine. O-Phospho-L-serine + H2O <=> L-Serine + Orthophosphate (R00582, EC 3.1.3.3). Catalysed by phosphoserine phosphatase: serB2 (MSHO_55990).

Propanoyl-CoA metabolism, propanoyl-CoA => succinyl-CoA (module M00741, complete in this genome):
1) Propanoyl-CoA => (S)-Methylmalonyl-CoA. ATP + Propanoyl-CoA + HCO3- <=> ADP + Orthophosphate + (S)-Methylmalonyl-CoA (R01859, EC 6.4.1.3). Catalysed by acetyl-CoA/propionyl-CoA/long-chain acyl-CoA carboxylase, biotin carboxylase, biotin carboxyl carrier protein: accA3 (MSHO_60610); acetyl-CoA/propionyl-CoA carboxylase carboxyl transferase subunit: accD6 (MSHO_47520); propionyl-CoA/long-chain acyl-CoA carboxylase carboxyl transferase subunit: accD5 (MSHO_60560); acyl-CoA carboxylase epsilon subunit: MSHO_60570.
2) (S)-Methylmalonyl-CoA => (R)-Methylmalonyl-CoA. (R)-Methylmalonyl-CoA <=> (S)-Methylmalonyl-CoA (R02765, EC 5.1.99.1). Catalysed by methylmalonyl-CoA/ethylmalonyl-CoA epimerase: MSHO_00640.
3) (R)-Methylmalonyl-CoA <=> Succinyl-CoA (R00833, EC 5.4.99.2). Catalysed by methylmalonyl-CoA mutase: mutA (MSHO_35460), MSHO_35470; methylmalonyl-CoA mutase, N-terminal domain: MSHO_58150; methylmalonyl-CoA mutase, C-terminal domain: MSHO_58140.

Pyruvate oxidation, pyruvate => acetyl-CoA (module M00307, complete in this genome):
1) Pyruvate + Thiamin diphosphate => 2-(alpha-Hydroxyethyl)thiamine diphosphate. Pyruvate + Thiamin diphosphate <=> 2-(alpha-Hydroxyethyl)thiamine diphosphate + CO2 (R00014, EC 1.2.4.1). Catalysed by pyruvate dehydrogenase E1 component: MSHO_00280, aceE (MSHO_47460).
2) 2-(alpha-Hydroxyethyl)thiamine diphosphate + Enzyme N6-(lipoyl)lysine <=> [Dihydrolipoyllysine-residue acetyltransferase] S-acetyldihydrolipoyllysine + Thiamin diphosphate (R03270, EC 1.2.4.1). Catalysed by pyruvate dehydrogenase E1 component: MSHO_00280, aceE.
3) [Dihydrolipoyllysine-residue acetyltransferase] S-acetyldihydrolipoyllysine => Acetyl-CoA + Enzyme N6-(dihydrolipoyl)lysine. Acetyl-CoA + Enzyme N6-(dihydrolipoyl)lysine <=> CoA + [Dihydrolipoyllysine-residue acetyltransferase] S-acetyldihydrolipoyllysine (R02569, EC 2.3.1.12). Catalysed by pyruvate dehydrogenase E2 component (dihydrolipoyllysine-residue acetyltransferase): MSHO_46740.
  Alternative to steps 1-3: Pyruvate => Acetyl-CoA. Pyruvate + CoA + NAD+ <=> Acetyl-CoA + CO2 + NADH + H+ (R00209, EC 1.2.1.104). Catalysed by pyruvate dehydrogenase E1 component: MSHO_00280, aceE; dihydrolipoyl dehydrogenase: lpd; pyruvate dehydrogenase E2 component (dihydrolipoyllysine-residue acetyltransferase): MSHO_46740. Alternatively: 2 Reduced ferredoxin + Acetyl-CoA + CO2 + 2 H+ <=> 2 Oxidized ferredoxin + Pyruvate + CoA (R01196, EC 1.2.7.1, 1.2.7.11). Catalysed by 2-oxoglutarate/2-oxoacid ferredoxin oxidoreductase subunit alpha: korA; 2-oxoglutarate/2-oxoacid ferredoxin oxidoreductase subunit beta: MSHO_31220; pyruvate-ferredoxin/flavodoxin oxidoreductase: nifJ-1 (MSHO_48170). Alternatively: Pyruvate + CoA + Oxidized flavodoxin <=> Acetyl-CoA + CO2 + Reduced flavodoxin (R10866, EC 1.2.8.1). Catalysed by pyruvate-ferredoxin/flavodoxin oxidoreductase: nifJ-1.
4) Enzyme N6-(dihydrolipoyl)lysine => Enzyme N6-(lipoyl)lysine. Reaction R07618 (lpd), as in step 6 of module M00009.

Cysteine biosynthesis, serine => cysteine (module M00021, complete in this genome):
1) L-Serine => O-Acetyl-L-serine. L-Serine + Acetyl-CoA <=> O-Acetyl-L-serine + CoA (R00586, EC 2.3.1.30). Catalysed by serine O-acetyltransferase: MSHO_02800, cysE (MSHO_33030).
2) O-Acetyl-L-serine + Hydrogen sulfide => L-Cysteine. O-Acetyl-L-serine + Hydrogen sulfide <=> L-Cysteine + Acetate (R00897, EC 2.5.1.47). Catalysed by cysteine synthase: MSHO_10850, cysK1 (MSHO_33040).

Phosphate acetyltransferase-acetate kinase pathway, acetyl-CoA => acetate (module M00579, complete in this genome):
1) Acetyl-CoA <=> Acetyl phosphate. Acetyl-CoA + Orthophosphate <=> CoA + Acetyl phosphate (R00230, EC 2.3.1.8). Catalysed by phosphate acetyltransferase: pta (MSHO_24450).
2) Acetyl phosphate <=> Acetate. ATP + Acetate <=> ADP + Acetyl phosphate (R00315, EC 2.7.2.1). Catalysed by acetate kinase: ackA (MSHO_24460).

Reductive citrate cycle (Arnon-Buchanan cycle) (module M00173, partly present):
1) Acetyl-CoA <=> Pyruvate. Reaction R01196 (korA, MSHO_31220, nifJ-1), as in the alternative to steps 1-3 of module M00307. Alternatively: Reaction R10866 (nifJ-1), as in the alternative to steps 1-3 of module M00307.
2) Pyruvate => Phosphoenolpyruvate. ATP + Pyruvate + H2O <=> AMP + Phosphoenolpyruvate + Orthophosphate (R00199, EC 2.7.9.2). Catalysed by pyruvate, water dikinase: MSHO_48190, MSHO_48200. Alternatively: ATP + Pyruvate + Orthophosphate <=> AMP + Phosphoenolpyruvate + Diphosphate (R00206, EC 2.7.9.1). Catalysed by pyruvate, orthophosphate dikinase: ppdK (MSHO_17320).
3) Phosphoenolpyruvate => Oxaloacetate. Orthophosphate + Oxaloacetate <=> H2O + Phosphoenolpyruvate + CO2 (R00345, EC 4.1.1.31). Catalysed by phosphoenolpyruvate carboxylase: ppc (MSHO_34900).
  Alternative to steps 2-3: Pyruvate => Oxaloacetate. ATP + Pyruvate + HCO3- <=> ADP + Orthophosphate + Oxaloacetate (R00344, EC 6.4.1.1). Catalysed by pyruvate carboxylase: pca (MSHO_54960).
4) Oxaloacetate <=> (S)-Malate. Reaction R00342 (mdh), as in step 10 of module M00009.
5) (S)-Malate <=> Fumarate. Reaction R01082 (fumC), as in step 9 of module M00009.
6) Fumarate <=> Succinate. Reaction R02164 (MSHO_19100, sdhA, MSHO_19090, sdhB, MSHO_30570, sdhD), as in step 8 of module M00009.
7) Succinate <=> Succinyl-CoA. Reaction R00405 (sucD, sucC), as in step 7 of module M00009.
8) Succinyl-CoA <=> 2-Oxoglutarate. Reaction R01197 (korA, MSHO_31220), as in the alternative to steps 4-5 of module M00009.
9) 2-Oxoglutarate <=> Isocitrate. Reaction R00267 (icd2, MSHO_30320), as in step 3 of module M00009.
10) Isocitrate => cis-Aconitate. Reaction R01900 (acn), as in step 2 of module M00009.
11) cis-Aconitate => Citrate. Reaction R01325 (acn), as in step 2 of module M00009.
12) Citrate => (3S)-Citryl-CoA. Reaction R01322. No gene is listed for this step.
13) (3S)-Citryl-CoA => Oxaloacetate + Acetyl-CoA. Reaction R00354. No gene is listed for this step.

Reductive pentose phosphate cycle (Calvin cycle) (module M00165, partly present):
1) CO2 + D-Ribulose 1,5-bisphosphate => 3-Phospho-D-glycerate. Reaction R00024. No gene is listed for this step.
2) 3-Phospho-D-glycerate <=> 3-Phospho-D-glyceroyl phosphate. Reaction R01512 (pgk), as in step 7 of module M00001.
3) 3-Phospho-D-glyceroyl phosphate <=> D-Glyceraldehyde 3-phosphate. Reaction R01061 (gap), as in step 6 of module M00001.
4) D-Glyceraldehyde 3-phosphate <=> Glycerone phosphate. Reaction R01015 (tpiA), as in step 5 of module M00001.
5) D-Glyceraldehyde 3-phosphate + Glycerone phosphate <=> D-Fructose 1,6-bisphosphate. Reaction R01068 (fba), as in step 4 of module M00001.
6) D-Fructose 1,6-bisphosphate => D-Fructose 6-phosphate. D-Fructose 1,6-bisphosphate + H2O <=> D-Fructose 6-phosphate + Orthophosphate (R00762, EC 3.1.3.11). Catalysed by fructose-1,6-bisphosphatase II: glpX (MSHO_01380).
7) D-Fructose 6-phosphate + D-Glyceraldehyde 3-phosphate <=> D-Erythrose 4-phosphate + D-Xylulose 5-phosphate. Reaction R01067 (tkt), as in step 8 of module M00004.
8) D-Erythrose 4-phosphate + Glycerone phosphate => Sedoheptulose 1,7-bisphosphate. Sedoheptulose 1,7-bisphosphate <=> Glycerone phosphate + D-Erythrose 4-phosphate (R01829, EC 4.1.2.13). Catalysed by fructose-bisphosphate aldolase, class II: fba.
9) From the product of step 7: D-Erythrose 4-phosphate + D-Fructose 6-phosphate <=> Sedoheptulose 7-phosphate + D-Glyceraldehyde 3-phosphate. Reaction R08575 (tal), as in step 7 of module M00004.
10) From the product of step 8: Sedoheptulose 1,7-bisphosphate => Sedoheptulose 7-phosphate. Reaction R01845. No gene is listed for this step.
11) Sedoheptulose 7-phosphate + D-Glyceraldehyde 3-phosphate <=> D-Ribose 5-phosphate + D-Xylulose 5-phosphate. Reaction R01641 (tkt), as in step 6 of module M00004.
12) D-Ribose 5-phosphate <=> D-Ribulose 5-phosphate. Reaction R01056 (rpiB), as in step 5 of module M00004.
13) From the product of step 11: D-Xylulose 5-phosphate <=> D-Ribulose 5-phosphate. Reaction R01529 (rpe), as in step 4 of module M00004.
14) D-Ribulose 5-phosphate => D-Ribulose 1,5-bisphosphate. Reaction R01523. No gene is listed for this step.

Further reactions:
  Acetyl-CoA => Malonyl-CoA. ATP + Acetyl-CoA + HCO3- <=> ADP + Orthophosphate + Malonyl-CoA (R00742, EC 6.4.1.2). Catalysed by acetyl-CoA carboxylase biotin carboxyl carrier protein: MSHO_59690; acetyl-CoA/propionyl-CoA/long-chain acyl-CoA carboxylase, biotin carboxylase, biotin carboxyl carrier protein: accA3; acetyl-CoA/propionyl-CoA carboxylase carboxyl transferase subunit: accD6.
  3-Hydroxypropionyl-CoA => Propenoyl-CoA. 3-Hydroxypropionyl-CoA <=> Propenoyl-CoA + H2O (R03045, EC 4.2.1.17). Catalysed by 3-hydroxyacyl-CoA dehydrogenase / enoyl-CoA hydratase / 3-hydroxybutyryl-CoA epimerase: fadB (MSHO_57320).
  2-Methylfumaryl-CoA <=> 3-Methylfumaryl-CoA (R09283, EC 5.4.1.3). Catalysed by 2-methylfumaryl-CoA isomerase: MSHO_00120, MSHO_61630.
  Crotonoyl-CoA <=> (S)-3-Hydroxybutanoyl-CoA. (S)-3-Hydroxybutanoyl-CoA <=> Crotonoyl-CoA + H2O (R03026, EC 4.2.1.150, 4.2.1.17). Catalysed by short-chain-enoyl-CoA hydratase: MSHO_04040; 3-hydroxyacyl-CoA dehydrogenase / enoyl-CoA hydratase / 3-hydroxybutyryl-CoA epimerase: fadB.
  (S)-3-Hydroxybutanoyl-CoA <=> Acetoacetyl-CoA. (S)-3-Hydroxybutanoyl-CoA + NAD+ <=> Acetoacetyl-CoA + NADH + H+ (R01975, EC 1.1.1.35). Catalysed by 3-hydroxyacyl-CoA dehydrogenase / enoyl-CoA hydratase / 3-hydroxybutyryl-CoA epimerase: fadB.
  Acetoacetyl-CoA <=> Acetyl-CoA. 2 Acetyl-CoA <=> CoA + Acetoacetyl-CoA (R00238, EC 2.3.1.16, 2.3.1.9). Catalysed by acetyl-CoA C-acetyltransferase: MSHO_00130, fadA4 (MSHO_00630), fadA3 (MSHO_01680), MSHO_03520, fadA5 (MSHO_05060), fadA6 (MSHO_05270), fadA2 (MSHO_18830), MSHO_22700, MSHO_40970, fadA (MSHO_57330), atoB (MSHO_58010), MSHO_61640.
  (2S)-Ethylmalonyl-CoA <=> (2R)-Ethylmalonyl-CoA (R09979, EC 5.1.99.1). Catalysed by methylmalonyl-CoA/ethylmalonyl-CoA epimerase: MSHO_00640.
  Hydrogen peroxide => Oxygen. 2 Hydrogen peroxide <=> Oxygen + 2 H2O (R00009, EC 1.11.1.6). Catalysed by catalase: katA (MSHO_10400), srpA (MSHO_51080).
  Glycine => L-Serine. 5,10-Methylenetetrahydrofolate + Glycine + H2O <=> Tetrahydrofolate + L-Serine (R00945, EC 2.1.2.1). Catalysed by glycine hydroxymethyltransferase: glyA1 (MSHO_01480), glyA2 (MSHO_12440).
  (S)-Malate <=> Pyruvate. (S)-Malate + NAD+ <=> Pyruvate + CO2 + NADH + H+ (R00214, EC 1.1.1.38). Catalysed by malate dehydrogenase (oxaloacetate-decarboxylating): MSHO_15850, mez (MSHO_33060).
  Acetate => Acetyl-CoA. ATP + Acetate + CoA <=> AMP + Diphosphate + Acetyl-CoA (R00235, EC 6.2.1.1). Catalysed by acetyl-CoA synthetase: acsA (MSHO_11030).
  10-Formyltetrahydrofolate => 5,10-Methenyltetrahydrofolate. 5,10-Methenyltetrahydrofolate + H2O <=> 10-Formyltetrahydrofolate + H+ (R01655, EC 3.5.4.9). Catalysed by methylenetetrahydrofolate dehydrogenase (NADP+) / methenyltetrahydrofolate cyclohydrolase: folD (MSHO_30140).
  5,10-Methenyltetrahydrofolate => 5,10-Methylenetetrahydrofolate. 5,10-Methylenetetrahydrofolate + NADP+ <=> 5,10-Methenyltetrahydrofolate + NADPH (R01220, EC 1.5.1.5). Catalysed by methylenetetrahydrofolate dehydrogenase (NADP+) / methenyltetrahydrofolate cyclohydrolase: folD.
  Propanoyl-CoA => Propenoyl-CoA. Propanoyl-CoA + Oxygen <=> Propenoyl-CoA + Hydrogen peroxide (R12356, EC 1.3.3.6). Catalysed by acyl-CoA oxidase: MSHO_33340.
  3-Oxopropanoate => Acetyl-CoA. 3-Oxopropanoate + CoA + NAD+ <=> Acetyl-CoA + CO2 + NADH + H+ (R00705, EC 1.2.1.18, 1.2.1.27). Catalysed by malonate-semialdehyde dehydrogenase (acetylating) / methylmalonate-semialdehyde dehydrogenase: mmsA (MSHO_28760).
  3-Oxopropanoate => Acetyl-CoA. 3-Oxopropanoate + CoA + NADP+ <=> Acetyl-CoA + CO2 + NADPH + H+ (R00706, EC 1.2.1.18). Catalysed by malonate-semialdehyde dehydrogenase (acetylating) / methylmalonate-semialdehyde dehydrogenase: mmsA.
  Methane => Methanol. Methane + Oxygen + NADH + H+ <=> Methanol + NAD+ + H2O (R01142, EC 1.14.13.25). Catalysed by methane monooxygenase regulatory protein B: MSHO_12000.
  D-Ribose 5-phosphate <=> 5-Phospho-alpha-D-ribose 1-diphosphate. ATP + D-Ribose 5-phosphate <=> AMP + 5-Phospho-alpha-D-ribose 1-diphosphate (R01049, EC 2.7.6.1). Catalysed by ribose-phosphate pyrophosphokinase: prs (MSHO_02600).
  Butanoyl-CoA => Crotonoyl-CoA. Butanoyl-CoA + FAD <=> FADH2 + Crotonoyl-CoA (R01175, EC 1.3.3.6). Catalysed by acyl-CoA oxidase: MSHO_33340.
  (S)-3-Hydroxybutanoyl-CoA <=> Acetoacetyl-CoA. (S)-3-Hydroxybutanoyl-CoA + NADP+ <=> Acetoacetyl-CoA + NADPH + H+ (R01976, EC 1.1.1.157). Catalysed by 3-hydroxybutyryl-CoA dehydrogenase: fadB2 (MSHO_25380), MSHO_59860.
  2-Oxoglutarate => Succinyl-CoA. 2-Oxoglutarate + CoA + NAD+ <=> Succinyl-CoA + CO2 + NADH + H+ (R08549, EC 1.2.1.105). Catalysed by dihydrolipoyl dehydrogenase: lpd; multifunctional 2-oxoglutarate metabolism enzyme: kgd.
  alpha-D-Glucose 6-phosphate <=> beta-D-Fructose 6-phosphate (R02740, EC 5.3.1.9). Catalysed by glucose-6-phosphate isomerase: pgi.
  L-Serine => Ammonia + Pyruvate. L-Serine <=> Pyruvate + Ammonia (R00220, EC 4.3.1.17, 4.3.1.19). Catalysed by L-serine dehydratase: sdaA (MSHO_12430); threonine dehydratase: ilvA (MSHO_35950).
  Formate => CO2. Formate + NAD+ <=> H+ + CO2 + NADH (R00519, EC 1.17.1.9). Catalysed by formate dehydrogenase major subunit: MSHO_10620; formate dehydrogenase iron-sulfur subunit: MSHO_10610.
  D-Gluconic acid => 6-Phospho-D-gluconate. ATP + D-Gluconic acid <=> ADP + 6-Phospho-D-gluconate (R01737, EC 2.7.1.12). Catalysed by gluconokinase: aroK_2 (MSHO_44360).
  Formaldehyde => Formate. S-(Hydroxymethyl)glutathione + NAD+ <=> S-Formylglutathione + NADH + H+ (R06983, EC 1.1.1.284). Catalysed by S-(hydroxymethyl)glutathione dehydrogenase / alcohol dehydrogenase: adhB (MSHO_03860).

Modules complete in this genome:
  Serine biosynthesis, glycerate-3P => serine (M00020)
  Cysteine biosynthesis, serine => cysteine (M00021)
  Citrate cycle, first carbon oxidation, oxaloacetate => 2-oxoglutarate (M00010)
  Citrate cycle, second carbon oxidation, 2-oxoglutarate => oxaloacetate (M00011)
  Glyoxylate cycle (M00012)
  Glycolysis, core module involving three-carbon compounds (M00002)
  Pentose phosphate pathway (Pentose phosphate cycle) (M00004)
  PRPP biosynthesis, ribose-5P => PRPP (M00005)
  Pentose phosphate pathway, oxidative phase, glucose-6P => ribulose-5P (M00006)
  Glycolysis (Embden-Meyerhof pathway), glucose => pyruvate (M00001)
  Pentose phosphate pathway, non-oxidative phase, fructose-6P => ribose-5P (M00007)
  Citrate cycle (TCA cycle, Krebs cycle) (M00009)
  Propanoyl-CoA metabolism, propanoyl-CoA => succinyl-CoA (M00741)
  Glycine cleavage system (M00621)
  Phosphate acetyltransferase-acetate kinase pathway, acetyl-CoA => acetate (M00579)
  CAM (Crassulacean acid metabolism), dark (M00168)
  Pyruvate oxidation, pyruvate => acetyl-CoA (M00307)
  Methylcitrate cycle (M00982)
